Path2Models BMID000000141754: genome-scale metabolic model of Aliivibrio salmonicida (strain LFI1238)
Generated automatically from KEGG and MetaCyc with the SuBliMinaL Toolbox for the Path2Models project (PMID 24180668). The file also holds 981 placeholder transport steps without genes, one for each metabolite, which are not listed.

The model has 1023 reactions, 1904 metabolites and 633 genes. Metabolites by compartment: intracellular 936, extracellular 935, biomass 33.
The model assigns no subsystems; reactions are grouped by the KEGG pathway of their KEGG reaction, so a group may be only a fragment of its pathway. Arrows are two-way because the pipeline did not curate directions.

Subsystems (reactions, genes):
- Purine metabolism: 89, 73
- Pyrimidine metabolism: 72, 52
- Arginine and proline metabolism: 49, 35
- Glycolysis / Gluconeogenesis: 36, 38
- Pyruvate metabolism: 36, 47
- Cysteine and methionine metabolism: 34, 26
- Amino sugar and nucleotide sugar metabolism: 33, 35
- Fatty acid degradation: 32, 10
- Phenylalanine, tyrosine and tryptophan biosynthesis: 31, 21
- Glycine, serine and threonine metabolism: 30, 31
- Alanine, aspartate and glutamate metabolism: 30, 31
- Fatty acid biosynthesis: 29, 17
- Ubiquinone and other terpenoid-quinone biosynthesis: 28, 19
- Glycerophospholipid metabolism: 27, 21
- Methane metabolism: 26, 35
- Citrate cycle (TCA cycle): 26, 29
- Carbon fixation pathways in prokaryotes: 26, 48
- One carbon pool by folate: 26, 15
- Folate biosynthesis: 26, 18
- Fatty acid elongation: 25, 9
- Aminoacyl-tRNA biosynthesis: 25, 27
- Porphyrin and chlorophyll metabolism: 25, 22
- Pentose phosphate pathway: 23, 23
- Reactions with no subsystem: 22, 42
- Lipopolysaccharide biosynthesis: 21, 21
- Carbon fixation in photosynthetic organisms: 20, 22
- Valine, leucine and isoleucine biosynthesis: 20, 12
- Pantothenate and CoA biosynthesis: 19, 17
- Glyoxylate and dicarboxylate metabolism: 18, 23
- Vitamin B6 metabolism: 17, 9
- Starch and sucrose metabolism: 16, 18
- Nitrogen metabolism: 16, 15
- Histidine metabolism: 16, 14
- Terpenoid backbone biosynthesis: 16, 11
- Nicotinate and nicotinamide metabolism: 15, 13
- Biotin metabolism: 15, 14
- Fructose and mannose metabolism: 14, 16
- Butanoate metabolism: 14, 21
- Lysine biosynthesis: 14, 14
- Peptidoglycan biosynthesis: 14, 10
- Valine, leucine and isoleucine degradation: 13, 13
- Propanoate metabolism: 13, 15
- Sulfur metabolism: 13, 12
- Thiamine metabolism: 12, 11
- Biosynthesis of unsaturated fatty acids: 11, 14
- Riboflavin metabolism: 11, 8
- Glutathione metabolism: 10, 11
- Lysine degradation: 9, 9
- Selenocompound metabolism: 9, 10
- Glycerolipid metabolism: 8, 8
- Phenylalanine metabolism: 8, 7
- Galactose metabolism: 7, 5
- Tryptophan metabolism: 7, 4
- D-Glutamine and D-glutamate metabolism: 7, 8
- beta-Alanine metabolism: 7, 6
- Taurine and hypotaurine metabolism: 6, 11
- Streptomycin biosynthesis: 6, 12
- C5-Branched dibasic acid metabolism: 5, 8
- Tyrosine metabolism: 5, 7
- alpha-Linolenic acid metabolism: 5, 3
- Chloroalkane and chloroalkene degradation: 5, 4
- Inositol phosphate metabolism: 4, 2
- Benzoate degradation: 4, 4
- Geraniol degradation: 4, 3
- Polyketide sugar unit biosynthesis: 4, 10
- Ether lipid metabolism: 4, 1
- Lipoic acid metabolism: 4, 2
- Pentose and glucuronate interconversions: 3, 3
- Ascorbate and aldarate metabolism: 3, 4
- Cyanoamino acid metabolism: 3, 4
- Tropane, piperidine and pyridine alkaloid biosynthesis: 3, 4
- Phosphonate and phosphinate metabolism: 3, 4
- Nitrotoluene degradation: 3, 2
- Limonene and pinene degradation: 3, 2
- Aminobenzoate degradation: 2, 2
- Penicillin and cephalosporin biosynthesis: 2, 3
- Novobiocin biosynthesis: 2, 4
- Isoquinoline alkaloid biosynthesis: 2, 3
- D-Alanine metabolism: 2, 2
- Naphthalene degradation: 2, 3
- Butirosin and neomycin biosynthesis: 2, 1
- Caprolactam degradation: 2, 1
- Glycosphingolipid biosynthesis - ganglio series: 2, 3
- Retinol metabolism: 2, 1
- Glycosaminoglycan degradation: 2, 3
- Biosynthesis of siderophore group nonribosomal peptides: 1, 1
- Dioxin degradation: 1, 1
- Xylene degradation: 1, 1
- Benzoxazinoid biosynthesis: 1, 1
- Biosynthesis of vancomycin group antibiotics: 1, 3
- Tetracycline biosynthesis: 1, 4
- Aflatoxin biosynthesis: 1, 4
- Biosynthesis of type II polyketide products: 1, 1
- Glucosinolate biosynthesis: 1, 2
- Linoleic acid metabolism: 1, 1
- Arachidonic acid metabolism: 1, 1
- Zeatin biosynthesis: 1, 1
- Biosynthesis of ansamycins: 1, 2
- Ethylbenzene degradation: 1, 2
- Toluene degradation: 1, 1

Biomass reaction BIOMASS_REACTION: glycine + L-tyrosine zwitterion + L-aspartate(1-) + L-lysinium(1+) + L-threonine zwitterion + L-isoleucine zwitterion + L-leucine zwitterion + L-valine zwitterion + L-argininium(1+) + L-asparagine zwitterion + glutamate(1-) + L-glutamine zwitterion + L-proline + L-histidine zwitterion + L-alanine zwitterion + L-serine + L-cysteine zwitterion + L-methionine zwitterion + L-phenylalanine + L-tryptophan zwitterion + AMP + GMP(3-) + CMP + UMP(2-) + dAMP + dGMP(2-) + dCMP(2-) + dTMP + glycogen + ATP => ADP + phosphate + biomass